Vancomycin resistance - Haemophilus influenzae KR494 (serotype f)
KEGG pathway hik01502
Organism: Haemophilus influenzae KR494 (serotype f) (Prokaryotes > Bacteria > other Gammaproteobacteria > Haemophilus)
Genes are placed on KEGG's reference pathway by orthology. The organism may not use every step.
Class: Human Diseases > Drug resistance: antimicrobial

Vancomycin (VCM) is a glycopeptide antibiotic agent that inhibits the synthesis of peptidolgycan in the production of bacterial cell walls. It is active in most Gram-positive bacteria and acts by binding to the D-Ala-D-Ala C-terminus of pentapeptide, thus blocking the addition of subunits to the peptidoglycan backbone. The resistance to VCM was first described among enterococci in the late 1980s in Europe. Subsequently, vancomycin-resistant enteococci (VRE) have been observed in many countries. The genes encoding resistance are carried on plasmids that can tranfer themselves from cell to cell and on tranponsons that can jump from plamids to the chromosome. Up to now, at least six resistance operon types are characterized, namely VanA, VanB, VanC, VanD, VanE and VanG. The VanA and VanB operons are detected on plasmids or in the chromosome, whereas the rest are found in the chromosome. In addition, Streptomyces, which is non-pathogenic, non-glycopeptide-producing actinomycete, also shows high-level resistance to VCM. In Streptomyces, novel genes (vanK and vanJ) are characterized with no counterparts found in the resistance clusters of pathogenic bacteria. The expression of vancomycin resistance pathway is induced by the VanS-VanR two component system, and D-Ala-D-Lac or D-Ala-D-Ser dipsipeptides are formed in place of D-Ala-D-Ala dipeptide. Thus, VCM cannot bind to pentadepsipeptide[D-Lac] or pentadepsipeptide[D-Ser]. The D-Ala-D-Lac variation shows high levels of resistance to VCM, especially in VanA type, wheras the D-Ala-D-Ser variation shows low levels of resistance. The modified pepidoglycan can interact with cross-linking enzymes (PBPs), thus cell wall is successfully formed.

Genes
* mraY (HifGL_001492): phospho-N-acetylmuramoyl-pentapeptide-transferase [K01000; EC 2.7.8.13]
* alr (HifGL_001248): alanine racemase [K01775; EC 5.1.1.1]
* ddl (HifGL_001487): D-alanine-D-alanine ligase B [K01921; EC 6.3.2.4]
* murF (HifGL_001493): udp-n-acetylmuramoyl-tripeptide--d-alanyl-d-alanine ligase [K01929; EC 6.3.2.10]
* murG (HifGL_001489): N-acetylglucosaminyl transferase [K02563; EC 2.4.1.227]
